A KEGG organism pathway
Organism: Leuconostoc mesenteroides subsp. mesenteroides J18 (Prokaryotes > Bacteria > Bacilli > Leuconostoc)
Genes are placed on KEGG's reference pathway by orthology. The organism may not use every step.

Reactions:
  L-Aspartate => 4-Phospho-L-aspartate. ATP + L-Aspartate <=> ADP + 4-Phospho-L-aspartate (R00480, EC 2.7.2.4). Catalysed by aspartate kinase: MI1_03605.
  Pyruvate + L-Aspartate 4-semialdehyde => (2S,4S)-4-Hydroxy-2,3,4,5-tetrahydrodipicolinate. L-Aspartate 4-semialdehyde + Pyruvate <=> (2S,4S)-4-Hydroxy-2,3,4,5-tetrahydrodipicolinate + H2O (R10147, EC 4.3.3.7). Catalysed by 4-hydroxy-tetrahydrodipicolinate synthase: MI1_03040.
  (2S,4S)-4-Hydroxy-2,3,4,5-tetrahydrodipicolinate => 2,3,4,5-Tetrahydrodipicolinate. 2,3,4,5-Tetrahydrodipicolinate + NAD+ + H2O <=> (2S,4S)-4-Hydroxy-2,3,4,5-tetrahydrodipicolinate + NADH + H+ (R04198, EC 1.17.1.8). Catalysed by 4-hydroxy-tetrahydrodipicolinate reductase: MI1_03045.
  (2S,4S)-4-Hydroxy-2,3,4,5-tetrahydrodipicolinate => 2,3,4,5-Tetrahydrodipicolinate. 2,3,4,5-Tetrahydrodipicolinate + NADP+ + H2O <=> (2S,4S)-4-Hydroxy-2,3,4,5-tetrahydrodipicolinate + NADPH + H+ (R04199, EC 1.17.1.8). Catalysed by 4-hydroxy-tetrahydrodipicolinate reductase: MI1_03045.

Other genes on the map:
  MI1_08465: aspartate-semialdehyde dehydrogenase [K00133; EC 1.2.1.11]

The pathway described above: Monobactam biosynthesis - Leuconostoc mesenteroides subsp. mesenteroides J18
KEGG pathway lmm00261
Class: Metabolism > Biosynthesis of other secondary metabolites

Monobactams are beta-lactam antibiotics containing a monocyclic beta-lactam nucleus, which is structurally different from penicillin and cephalosporin core structures with another fused ring. This diagram shows biosynthesis of nocardicin A, a naturally occurring monobactam, via the pentapeptide formed by condensation of L-4-hydroxyphenylglycine (L-pHPG), L-arginine and L-serine. Other naturally occurring monobactams are also shown but the biosynthetic pathway is not yet fully characterized. Sulfazecin and other 3-aminomonobactamic acid derivatives are derived from serine or threonine, and tabtoxinine-beta-lactam is a phytotoxin. Aztreonam, a synthetic monobactam originally isolated as SQ 26,180 from Chromobacterium violaceum, is the first clinically used monobactam.
